Galactose metabolism in Streptococcus infantis SK1076
Subsystem of AGORA2 Streptococcus infantis SK1076, a genome-scale metabolic model of Streptococcus infantis SK1076, version 2.01. It holds 13 reactions and 17 genes.

1. 6-phospho-beta-galactosidase (6PGALSZ), EC 3.2.1.85
   H2O + Lactose 6-phosphate <-> 6-Phospho-D-galactose + D-glucose  (cytosol)

2. 6-phospho-beta-galactosidase (6PGALSZ2i), EC 3.2.1.85
   H2O + Lactose 6-phosphate <-> 6-Phospho-D-galactose + beta D-glucose  (cytosol)
   Genes: HMPREF9967_RS10175 or WP_033685953.1
   MetaNetX MNXR59466

3. galactose-6-phosphate isomerase (GAL6PI), EC 5.3.1.26
   6-Phospho-D-galactose <-> D-Tagatose 6-phosphate  (cytosol)
   Genes: HMPREF9967_RS10140 or HMPREF9967_RS10145
   MetaNetX MNXR55526

4. 3-Ketolactose galactohydrolase (KLGH)
   3-Ketolactose + H2O <-> 3-Keto-beta-D-galactose + beta D-glucose  (cytosol)
   Genes: WP_006149587.1 or HMPREF9967_RS02830

5. 2-dehydro-3-deoxy-6-phosphogalactonate aldolase (DDPGALA), EC 4.1.2.21
   2-Dehydro-3-deoxy-D-galactonate 6-phosphate <-> Glyceraldehyde 3-phosphate + Pyruvate  (cytosol)
   Genes: HMPREF9967_RS06220
   MetaNetX MNXR55208

6. Tagatose-bisphosphate aldolase (TGBPA), EC 4.1.2.40
   D-Tagatose 1,6-biphosphate <-> Dihydroxyacetone phosphate + Glyceraldehyde 3-phosphate  (cytosol)
   Genes: HMPREF9967_RS10155
   MetaNetX MNXR51075

7. b-galactosidase (LACZ), EC 3.2.1.23
   H2O + Lactose -> D-Galactose + D-glucose  (cytosol)
   Genes: (HMPREF9967_RS02830 or WP_006149587.1) or (HMPREF9967_RS02830 or WP_006149587.1)
   MetaNetX MNXR93705

8. Galactokinase (GALK), EC 2.7.1.6
   ATP + D-Galactose -> ADP + D-galactopyranose 1-phosphate + H+  (cytosol)
   Genes: HMPREF9967_RS03480 or WP_006149865.1
   MetaNetX MNXR32659

9. Galactose-1-Phosphate Uridylyltransferase (GALT), EC 2.7.7.10, 2.7.7.64
   D-galactopyranose 1-phosphate + H+ + UTP <-> Diphosphate + UDP-D-galactose(2-)  (cytosol)
   Genes: WP_006149927.1 or HMPREF9967_RS03490
   Rhea 14212; KEGG R00502; MetaNetX MNXR100014

10. UDPglucose 4-Epimerase (UDPG4E), EC 5.1.3.2
   UDPglucose <-> UDP-D-galactose(2-)  (cytosol)
   Genes: HMPREF9967_RS04195 or WP_006149785.1
   KEGG R00291; MetaNetX MNXR105057

11. UDPglucose-Hexose-1-Phosphate Uridylyltransferase (UGLT), EC 2.7.7.12
   D-galactopyranose 1-phosphate + UDPglucose <-> D-Glucose 1-phosphate + UDP-D-galactose(2-)  (cytosol)
   KEGG R00955; MetaNetX MNXR105090

12. UTP-Glucose-1-Phosphate Uridylyltransferase (GALU), EC 2.7.7.9
   D-Glucose 1-phosphate + H+ + UTP <-> Diphosphate + UDPglucose  (cytosol)
   Genes: WP_006151351.1 or HMPREF9967_RS10950
   MetaNetX MNXR69105

13. 1,4-Lactone hydroxyacylhydrolase (LHAH)
   1,4-Lactone + H2O <-> 4-Hydroxyacid + H+  (cytosol)
   Genes: WP_006150544.1

Genes: HMPREF9967_RS10175, WP_033685953.1, HMPREF9967_RS06220, HMPREF9967_RS10140, HMPREF9967_RS10145, HMPREF9967_RS03480, WP_006149865.1, WP_006149927.1, HMPREF9967_RS03490, WP_006151351.1, HMPREF9967_RS10950, WP_006149587.1, HMPREF9967_RS02830, WP_006150544.1, HMPREF9967_RS10155, HMPREF9967_RS04195, WP_006149785.1